bin_013 (David-Lee86/min-com-choc): glutathione-peroxide redox reactions
Organism: an organism or community that the file does not name
3 reactions and 2 genes.

- 2 glutathione + a hydroperoxy-fatty-acyl-[lipid] → glutathione disulfide + a hydroxy-fatty-acyl-[lipid] + H2O in the cytosol. PHGPX, no gene assigned.
- glutathione disulfide + NADPH + H+ → 2 glutathione + NADP+ in the cytosol. glutathione:NADP+ oxidoreductase, encoded by (bin_013_contig18_47785_48039_-) or (bin_013_contig18_46643_47884_-).
- 2 glutathione + hydrogen peroxide → glutathione disulfide + 2 H2O in the cytosol. Glutathione:hydrogen-peroxide oxidoreductase, no gene assigned.

Genes: bin_013_contig18_47785_48039_-, bin_013_contig18_46643_47884_-